One subsystem of KEGGModel (opencobra/cobratoolbox), a genome-scale metabolic model of an organism or community that the file does not name: 14 reactions.
The model file names no subsystems; reactions are grouped by the subsystem or pathway that their identifiers have in BiGG, VMH, KEGG or MetaCyc, so a group may be only a fragment of its pathway.

- O2 + H+ + NADPH + 3-Hydroxyphenylacetate <-> H2O + NADP+ + Homogentisate in the cytosol. 3-hydroxyphenylacetate,NADPH:oxygen oxidoreductase (6-hydroxylating), no gene assigned.
- O2 + H+ + NADH + 2-Hydroxyphenylacetate <-> H2O + NAD+ + Homogentisate in the cytosol. rxn03750, no gene assigned.
- O2 + H+ + NADH + Styrene <-> NAD+ + Styrene cis-glycol in the cytosol. rxn03717, no gene assigned.
- NAD+ + Styrene cis-glycol <-> H+ + NADH + 3-Vinylcatechol in the cytosol. rxn03655, no gene assigned.
- O2 + 3-Vinylcatechol <-> 2-Hydroxy-6-oxoocta-2,4,7-trienoate in the cytosol. rxn03704, no gene assigned.
- H2O + 2-Hydroxy-6-oxoocta-2,4,7-trienoate <-> Acrylic acid + 2-Oxopent-4-enoate in the cytosol. 2-Hydroxy-6-oxoocta-2,4,7-trienoate formylhydrolase, no gene assigned.
- 2 H2O + Vinyl cyanide <-> NH3 + Acrylic acid in the cytosol. Acrylonitrile aminohydrolase, no gene assigned.
- Acetyl-CoA + Acrylic acid <-> ac + Acrylyl-CoA in the cytosol. rxn03799, no gene assigned.
- ac + Lactoyl-CoA <-> lac-L + Acetyl-CoA in the cytosol. rxn03798, no gene assigned.
- NH3 + Acrylic acid <-> H2O + Acrylamide in the cytosol. AMID5, no gene assigned.
- Acrylamide <-> H2O + Vinyl cyanide in the cytosol. acrylamide hydro-lyase, no gene assigned.
- O2 + H+ + NADPH + FAD + Styrene <-> H2O + NADP+ + FADH2 + Styrene oxide in the cytosol. rxn06921, no gene assigned.
- H2O + Benzyl cyanide <-> 2-Phenylacetamide in the cytosol. 2-phenylacetamide hydro-lyase (nitrile-forming), no gene assigned.
- 2 H2O + Benzyl cyanide <-> NH3 + pac in the cytosol. phenylacetonitrile aminohydrolase, no gene assigned.

Subsystem: Styrene degradation